Pathway: Alanine, aspartate and glutamate metabolism - Calothrix sp. 336/3
KEGG pathway calh00250
Organism: Calothrix sp. 336/3 (Prokaryotes > Bacteria > Cyanobacteriota > Calothrix)
The steps and any description are KEGG's general ones. This genome's genes are matched to them by orthology.
Class: Metabolism > Amino acid metabolism

## GABA (gamma-Aminobutyrate) shunt (module M00027, complete in this genome)
(1) L-Glutamate => 4-Aminobutanoate. L-Glutamate <=> 4-Aminobutanoate + CO2 (R00261, EC 4.1.1.15). Catalysed by glutamate decarboxylase: IJ00_10280.
(2) 4-Aminobutanoate <=> Succinate semialdehyde. 4-Aminobutanoate + 2-Oxoglutarate <=> Succinate semialdehyde + L-Glutamate (R01648, EC 2.6.1.19). Catalysed by 4-aminobutyrate aminotransferase: IJ00_26060.
(3) Succinate semialdehyde => Succinate. Succinate semialdehyde + NAD+ + H2O <=> Succinate + NADH + H+ (R00713, EC 1.2.1.16). Catalysed by succinate-semialdehyde dehydrogenase / glutarate-semialdehyde dehydrogenase: IJ00_23915. Alternatively: Succinate semialdehyde + NADP+ + H2O <=> Succinate + NADPH + H+ (R00714, EC 1.2.1.16, 1.2.1.79). Catalysed by succinate-semialdehyde dehydrogenase / glutarate-semialdehyde dehydrogenase: IJ00_23915.

## Further reactions
  L-Glutamate <=> Ammonia + 2-Oxoglutarate. L-Glutamate + NAD+ + H2O <=> 2-Oxoglutarate + Ammonia + NADH + H+ (R00243, EC 1.4.1.3). Catalysed by glutamate dehydrogenase (NAD(P)+): IJ00_22535.
  L-Glutamate <=> Ammonia + 2-Oxoglutarate. L-Glutamate + NADP+ + H2O <=> 2-Oxoglutarate + Ammonia + NADPH + H+ (R00248, EC 1.4.1.3). Catalysed by glutamate dehydrogenase (NAD(P)+): IJ00_22535.
  L-Glutamate => L-Glutamine. ATP + L-Glutamate + Ammonia <=> ADP + Orthophosphate + L-Glutamine (R00253, EC 6.3.1.2). Catalysed by glutamine synthetase: IJ00_25525.
  L-Glutamine => Ammonia + L-Glutamate. L-Glutamine + H2O <=> L-Glutamate + Ammonia (R00256, EC 3.5.1.2, 6.3.5.5). Catalysed by glutaminase: IJ00_14780, IJ00_16410; carbamoyl-phosphate synthase large subunit: carB (IJ00_17345); carbamoyl-phosphate synthase small subunit: IJ00_24335; phosphoribosylformylglycinamidine synthase subunit PurQ / glutaminase: IJ00_22225.
  L-Glutamine => Carbamoyl phosphate. 2 ATP + L-Glutamine + HCO3- + H2O <=> 2 ADP + Orthophosphate + L-Glutamate + Carbamoyl phosphate (R00575, EC 6.3.5.5). Catalysed by carbamoyl-phosphate synthase large subunit: carB; carbamoyl-phosphate synthase small subunit: IJ00_24335.
  L-Glutamine => D-Glucosamine 6-phosphate. L-Glutamine + D-Fructose 6-phosphate <=> L-Glutamate + D-Glucosamine 6-phosphate (R00768, EC 2.6.1.16). Catalysed by glutamine---fructose-6-phosphate transaminase (isomerizing): IJ00_18280.
  L-Glutamine => 5-Phosphoribosylamine. 5-Phosphoribosylamine + Diphosphate + L-Glutamate <=> L-Glutamine + 5-Phospho-alpha-D-ribose 1-diphosphate + H2O (R01072, EC 2.4.2.14). Catalysed by amidophosphoribosyltransferase: IJ00_11790.
  (S)-1-Pyrroline-5-carboxylate <=> L-Glutamate. (S)-1-Pyrroline-5-carboxylate + NAD+ + 2 H2O <=> L-Glutamate + NADH + H+ (R00707, EC 1.2.1.88). Catalysed by RHH-type transcriptional regulator, proline utilization regulon repressor / proline dehydrogenase / delta 1-pyrroline-5-carboxylate dehydrogenase: IJ00_05975.
  (S)-1-Pyrroline-5-carboxylate <=> L-Glutamate. (S)-1-Pyrroline-5-carboxylate + NADP+ + 2 H2O <=> L-Glutamate + NADPH + H+ (R00708, EC 1.2.1.88). Catalysed by RHH-type transcriptional regulator, proline utilization regulon repressor / proline dehydrogenase / delta 1-pyrroline-5-carboxylate dehydrogenase: IJ00_05975.
  Pyruvate => L-Alanine. L-Alanine + NAD+ + H2O <=> Pyruvate + Ammonia + NADH + H+ (R00396, EC 1.4.1.1). Catalysed by alanine dehydrogenase: IJ00_18810.
  L-Alanine => Pyruvate. L-Alanine + Glyoxylate <=> Pyruvate + Glycine (R00369, EC 2.6.1.44). Catalysed by alanine-glyoxylate transaminase / serine-glyoxylate transaminase / serine-pyruvate transaminase: IJ00_23560.
  L-Aspartate <=> Oxaloacetate. L-Aspartate + 2-Oxoglutarate <=> Oxaloacetate + L-Glutamate (R00355, EC 2.6.1.1). Catalysed by aspartate aminotransferase: IJ00_16395.
  L-Aspartate => Oxaloacetate. L-Aspartate + H2O + Oxygen <=> Oxaloacetate + Ammonia + Hydrogen peroxide (R00357, EC 1.4.3.16). Catalysed by L-aspartate oxidase: IJ00_13990.
  L-Asparagine => L-Aspartate. L-Asparagine + H2O <=> L-Aspartate + Ammonia (R00485, EC 3.5.1.1). Catalysed by L-asparaginase: IJ00_24745; L-asparaginase / beta-aspartyl-peptidase: IJ00_11940.
  L-Aspartate => Fumarate. L-Aspartate <=> Fumarate + Ammonia (R00490, EC 4.3.1.1). Catalysed by aspartate ammonia-lyase: aspA (IJ00_00855).
  L-Aspartate <=> L-Asparagine. ATP + L-Aspartate + L-Glutamine + H2O <=> AMP + Diphosphate + L-Asparagine + L-Glutamate (R00578, EC 6.3.5.4). Catalysed by asparagine synthase (glutamine-hydrolysing): IJ00_06180, IJ00_16810, IJ00_16840.
  L-Aspartate => N6-(1,2-Dicarboxyethyl)-AMP. GTP + IMP + L-Aspartate <=> GDP + Orthophosphate + N6-(1,2-Dicarboxyethyl)-AMP (R01135, EC 6.3.4.4). Catalysed by adenylosuccinate synthase: IJ00_16190.
  N6-(1,2-Dicarboxyethyl)-AMP => Fumarate. N6-(1,2-Dicarboxyethyl)-AMP <=> Fumarate + AMP (R01083, EC 4.3.2.2). Catalysed by adenylosuccinate lyase: IJ00_06915.
  L-Aspartate => N-Carbamoyl-L-aspartate. Carbamoyl phosphate + L-Aspartate <=> Orthophosphate + N-Carbamoyl-L-aspartate (R01397, EC 2.1.3.2). Catalysed by aspartate carbamoyltransferase catalytic subunit: IJ00_24900.
  L-Aspartate => N-(L-Arginino)succinate. ATP + L-Citrulline + L-Aspartate <=> AMP + Diphosphate + N-(L-Arginino)succinate (R01954, EC 6.3.4.5). Catalysed by argininosuccinate synthase: IJ00_20890.
  N-(L-Arginino)succinate => Fumarate. N-(L-Arginino)succinate <=> Fumarate + L-Arginine (R01086, EC 4.3.2.1). Catalysed by argininosuccinate lyase: IJ00_15755.

## Modules complete in this genome
  GABA (gamma-Aminobutyrate) shunt (M00027)
